A KEGG organism pathway
Organism: Salmonella bongori N268-08 (Prokaryotes > Bacteria > Enterobacteria > Salmonella)
Genes are placed on KEGG's reference pathway by orthology. The organism may not use every step.

## Reactions
- Cyclohexane-1-carboxylate => trans-4-Hydroxycyclohexanecarboxylate. Cyclohexane-1-carboxylate + 2 Reduced ferredoxin + Oxygen + 2 H+ <=> trans-4-Hydroxycyclohexanecarboxylate + 2 Oxidized ferredoxin + H2O (R13327, EC 1.14.15.40). Catalysed by ferredoxin, 2Fe-2S: A464_2650.
- 3-Oxoadipyl-CoA => Succinyl-CoA + Acetyl-CoA. Succinyl-CoA + Acetyl-CoA <=> CoA + 3-Oxoadipyl-CoA (R00829, EC 2.3.1.16). Catalysed by acetyl-CoA acyltransferase: A464_2502, A464_4036.
- 2-Carboxy-2,5-dihydro-5-oxofuran-2-acetate <=> 2-Oxo-2,3-dihydrofuran-5-acetate. 2-Carboxy-2,5-dihydro-5-oxofuran-2-acetate <=> 2-Oxo-2,3-dihydrofuran-5-acetate + CO2 (R03470, EC 4.1.1.44). Catalysed by 4-carboxymuconolactone decarboxylase: A464_1705.
- 3-Hydroxypimeloyl-CoA => 3-Oxopimeloyl-CoA. 3-Hydroxypimeloyl-CoA + NAD+ <=> 3-Oxopimeloyl-CoA + NADH + H+ (R05305, EC 1.1.1.35). Catalysed by 3-hydroxyacyl-CoA dehydrogenase / enoyl-CoA hydratase / 3-hydroxybutyryl-CoA epimerase: A464_2501; 3-hydroxyacyl-CoA dehydrogenase / enoyl-CoA hydratase / 3-hydroxybutyryl-CoA epimerase / enoyl-CoA isomerase: A464_4037.
- 3-Oxopimeloyl-CoA => Glutaryl-CoA. 3-Oxopimeloyl-CoA + CoA <=> Glutaryl-CoA + Acetyl-CoA (R05586, EC 2.3.1.16). Catalysed by acetyl-CoA acyltransferase: A464_2502, A464_4036.
- Crotonoyl-CoA => (S)-3-Hydroxybutanoyl-CoA. (S)-3-Hydroxybutanoyl-CoA <=> Crotonoyl-CoA + H2O (R03026, EC 4.2.1.17). Catalysed by 3-hydroxyacyl-CoA dehydrogenase / enoyl-CoA hydratase / 3-hydroxybutyryl-CoA epimerase: A464_2501; 3-hydroxyacyl-CoA dehydrogenase / enoyl-CoA hydratase / 3-hydroxybutyryl-CoA epimerase / enoyl-CoA isomerase: A464_4037.
- Acetoacetyl-CoA => Acetyl-CoA. 2 Acetyl-CoA <=> CoA + Acetoacetyl-CoA (R00238, EC 2.3.1.16, 2.3.1.9). Catalysed by acetyl-CoA C-acetyltransferase: A464_3037; acetyl-CoA acyltransferase: A464_2502, A464_4036.
- 3-Hydroxybenzoate => 2,5-Dihydroxybenzoate. 3-Hydroxybenzoate + Oxygen + NADH + H+ <=> 2,5-Dihydroxybenzoate + NAD+ + H2O (R02589, EC 1.14.13.24). Catalysed by 3-hydroxybenzoate 6-monooxygenase: A464_2299.

This pathway is Benzoate degradation - Salmonella bongori N268-08.
KEGG pathway sbz00362
Class: Metabolism > Xenobiotics biodegradation and metabolism
